Benzoate degradation in Faecalicatena fissicatena (metagenomic species pangenome msp_1747)
Subsystem of Gut microbiome atlas model msp_1747, a genome-scale metabolic model of Faecalicatena fissicatena (metagenomic species pangenome msp_1747). It holds 8 reactions.
The model file names no subsystems; reactions are grouped by the subsystem or pathway that their identifiers have in BiGG, VMH, KEGG or MetaCyc, so a group may be only a fragment of its pathway.

1. 4-Hydroxy-4-carboxymethyl-2-oxoglutarate pyruvate-lyase, EC 4.1.3.17
   4-Carboxy-4-hydroxy-2-oxoadipate => Pyruvate + Oxaloacetate  (cytosol)

2. 4-Hydroxy-4-methyl-2-oxoglutarate pyruvate-lyase, EC 4.1.3.17
   2 Pyruvate => Parapyruvate  (cytosol)

3. (S)-3-Hydroxybutanoyl-CoA:NADP+ oxidoreductase, EC 1.1.1.157
   NADPH + H+ + Acetoacetyl-CoA => NADP + (S)-3-Hydroxybutyryl-CoA  (cytosol)

4. Glutaconyl-1-CoA carboxy-lyase, EC 4.1.1.70
   H+ + Glutaconyl-1-CoA => CO2 + Crotonyl-CoA  (cytosol)

5. 4-Carboxymuconolactone carboxy-lyase, EC 4.1.1.44
   H+ + 4-Carboxymuconolactone <=> CO2 + 3-oxoadipate-enol-lactone  (cytosol)

6. 4-Carboxymethylbut-3-en-4-olide enol-lactonohydrolase, EC 3.1.1.24
   H2O + 3-oxoadipate-enol-lactone => H+ + 3-Oxoadipate  (cytosol)

7. rxn03864, EC 1.1.1.-
   NADH + H+ + 2-Oxocyclohexane-1-carbonyl-CoA => NAD + 2-Hydroxycyclohexane-1-carboxyl-CoA  (cytosol)

8. dicarboxylate 3oxoacyl-coa thiolase (c7:0), EC 2.3.1.-
   CoA + 3-Ketopimelyl-CoA => Acetyl-CoA + Glutaryl-CoA  (cytosol)